1916227.0 (lanl/friendlyNets): Phenylalanine, tyrosine and tryptophan biosynthesis
Organism: Candidatus Gastranaerophilales bacterium HUM_14
8 reactions and 7 genes.
The model file names no subsystems; reactions are grouped by the subsystem or pathway that their identifiers have in BiGG, VMH, KEGG or MetaCyc, so a group may be only a fragment of its pathway.

1. ATP:shikimate 3-phosphotransferase, EC 2.7.1.71
   Shikimate + ATP → 3-phosphoshikimate + ADP + H+  (cytosol)
   Genes: DAB07242.1

2. Phosphoenolpyruvate:3-phosphoshikimate 5-O-(1-carboxyvinyl)-transferase, EC 2.5.1.19
   Phosphoenolpyruvate + 3-phosphoshikimate → Phosphate + 5-O--1-Carboxyvinyl-3-phosphoshikimate  (cytosol)

3. 5-O-(1-Carboxyvinyl)-3-phosphoshikimate phosphate-lyase (chorismate-forming), EC 4.2.3.5
   5-O--1-Carboxyvinyl-3-phosphoshikimate → Phosphate + Chorismate  (cytosol)
   Genes: DAB08547.1

4. Chorismate pyruvatemutase, EC 5.4.99.5
   Chorismate → Prephenate  (cytosol)
   Genes: DAB06450.1

5. Shikimate:NADP+ 3-oxidoreductase, EC 1.1.1.25, 1.1.1.282
   NADP + Shikimate ⇌ 3-Dehydroshikimate + NADPH + H+  (cytosol)
   Genes: DAB08308.1

6. Phosphoenolpyruvate:D-erythrose-4-phosphate C-(1-carboxyvinyl)transferase (phosphate hydrolysing, 2-carboxy-2-oxoethyl-forming), EC 2.5.1.54, 4.1.2.15
   H2O + Phosphoenolpyruvate + D-Erythrose4-phosphate → Phosphate + DAHP  (cytosol)
   Genes: DAB07273.1

7. 2-Dehydro-3-deoxy-D-arabino-heptonate 7-phosphate phosphate-lyase (cyclyzing), EC 4.2.3.4
   DAHP → 5-Dehydroquinate + Phosphate  (cytosol)
   Genes: DAB07243.1

8. 3-Dehydroquinate hydro-lyase, EC 4.2.1.10
   5-Dehydroquinate → H2O + 3-Dehydroshikimate  (cytosol)
   Genes: DAB07166.1

Genes: DAB07242.1, DAB07243.1, DAB06450.1, DAB08308.1, DAB08547.1, DAB07166.1, DAB07273.1